Cardiolipin Biosynthesis CL(13:0/i-16:0/a-21:0/a-21:0) (SMP0272538)

Organism: Mus musculus
Category: Metabolite Pathway / Metabolic

Description:
Cardiolipin (CL) is an important component of the inner mitochondrial membrane where it constitutes about 20% of the total lipid composition. It is essential for the optimal function of numerous enzymes that are involved in mitochondrial energy metabolism (Wikipedia). Cardiolipin biosynthesis occurs mainly in the mitochondria, but there also exists an alternative synthesis route for CDP-diacylglycerol that takes place in the endoplasmic reticulum. This second route may supplement this pathway. All membrane-localized enzymes are coloured dark green in the image. First, dihydroxyacetone phosphate (or glycerone phosphate) from glycolysis is used by the cytosolic enzyme glycerol-3-phosphate dehydrogenase [NAD(+)] to synthesize sn-glycerol 3-phosphate. Second, the mitochondrial outer membrane enzyme glycerol-3-phosphate acyltransferase esterifies an acyl-group to the sn-1 position of sn-glycerol 3-phosphate to form 1-acyl-sn-glycerol 3-phosphate (lysophosphatidic acid or LPA). Third, the enzyme 1-acyl-sn-glycerol-3-phosphate acyltransferase converts LPA into phosphatidic acid (PA or 1,2-diacyl-sn-glycerol 3-phosphate) by esterifying an acyl-group to the sn-2 position of the glycerol backbone. PA is then transferred to the inner mitochondrial membrane to continue cardiolipin synthesis. Fourth, magnesium-dependent phosphatidate cytidylyltransferase catalyzes the conversion of PA into CDP-diacylglycerol. Fifth, CDP-diacylglycerol--glycerol-3-phosphate 3-phosphatidyltransferase synthesizes phosphatidylglycerophosphate (PGP). Sixth, phosphatidylglycerophosphatase and protein-tyrosine phosphatase dephosphorylates PGP to form phosphatidylglycerol (PG). Last, cardiolipin synthase catalyzes the synthesis of cardiolipin by transferring a phosphatidyl group from a second CDP-diacylglycerol to PG. It requires a divalent metal cation cofactor.

References:
PMID 3027100, PMID 3755721, PMID 3015943, PMID 1721057, PMID 16682971, PMID 16141072